Cardiolipin Biosynthesis CL(i-13:0/i-14:0/a-17:0/a-21:0) (SMP0057598, PW058523)

Organism: Homo sapiens
Category: Disease

Reactions:
1. NADH + Dihydroxyacetone phosphate + Hydrogen Ion => NAD + Glycerol 3-phosphate; catalyst: Glycerol-3-phosphate dehydrogenase [NAD(+)], cytoplasmic (GPD1)
2. Isotridecanoyl-CoA + Glycerol 3-phosphate => Coenzyme A + LPA(i-13:0/0:0); catalyst: Glycerol-3-phosphate acyltransferase 1, mitochondrial (GPAM)
3. LPA(i-13:0/0:0) + Isotetradecanoyl-CoA => Coenzyme A + PA(i-13:0/i-14:0); catalyst: 1-acyl-sn-glycerol-3-phosphate acyltransferase epsilon (AGPAT5)
4. Cytidine triphosphate + PA(i-13:0/i-14:0) => CDP-DG(i-13:0/i-14:0) + Pyrophosphate; catalyst: Phosphatidate cytidylyltransferase 2 (CDS2); EC 2.7.7.41
5. CDP-DG(i-13:0/i-14:0) + Glycerol 3-phosphate => Cytidine monophosphate + PGP(i-13:0/i-14:0); catalyst: CDP-diacylglycerol--glycerol-3-phosphate 3-phosphatidyltransferase, mitochondrial (PGS1); EC 2.7.8.5
6. Water + PGP(i-13:0/i-14:0) => Phosphate + PG(i-13:0/i-14:0); catalyst: Phosphatidylglycerophosphatase and protein-tyrosine phosphatase 1 (PTPMT1)
7. CDP-DG(a-17:0/a-21:0) + PG(i-13:0/i-14:0) => Cytidine monophosphate + CL(i-13:0/i-14:0/a-17:0/a-21:0); catalyst: Cardiolipin synthase (CRLS1)

Linked pathways:
Glycolysis via Dihydroxyacetone phosphate

Proteins:
Phosphatidate cytidylyltransferase 2 (CDS2, O95674); Cardiolipin synthase (CRLS1, Q9UJA2); CDP-diacylglycerol--glycerol-3-phosphate 3-phosphatidyltransferase, mitochondrial (PGS1, Q32NB8); Glycerol-3-phosphate acyltransferase 1, mitochondrial (GPAM, Q9HCL2); Glycerol-3-phosphate dehydrogenase [NAD(+)], cytoplasmic (GPD1, P21695); Phosphatidylglycerophosphatase and protein-tyrosine phosphatase 1 (PTPMT1, Q8WUK0); 1-acyl-sn-glycerol-3-phosphate acyltransferase epsilon (AGPAT5, Q9NUQ2)

Metabolites:
CDP-DG(a-17:0/a-21:0); CDP-DG(i-13:0/i-14:0); CL(i-13:0/i-14:0/a-17:0/a-21:0); Coenzyme A; Cytidine monophosphate; Cytidine triphosphate; Dihydroxyacetone phosphate; Glycerol 3-phosphate; Hydrogen Ion; Isotetradecanoyl-CoA; Isotridecanoyl-CoA; LPA(i-13:0/0:0); NAD; NADH; PA(i-13:0/i-14:0); PG(i-13:0/i-14:0); PGP(i-13:0/i-14:0); Phosphate; Pyrophosphate; Water

Description:
Cardiolipin (CL) is an important component of the inner mitochondrial membrane where it constitutes about 20% of the total lipid composition. It is essential for the optimal function of numerous enzymes that are involved in mitochondrial energy metabolism. (Wikipedia) Cardiolipin biosynthesis occurs mainly in the mitochondria, but there also exists an alternative synthesis route for CDP-diacylglycerol that takes place in the endoplasmic reticulum. This second route may supplement this pathway. All membrane-localized enzymes are coloured dark green in the image. First, dihydroxyacetone phosphate (or glycerone phosphate) from glycolysis is used by the cytosolic enzyme glycerol-3-phosphate dehydrogenase [NAD(+)] to synthesize sn-glycerol 3-phosphate. Second, the mitochondrial outer membrane enzyme glycerol-3-phosphate acyltransferase esterifies an acyl-group to the sn-1 position of sn-glycerol 3-phosphate to form 1-acyl-sn-glycerol 3-phosphate (lysophosphatidic acid or LPA). Third, the enzyme 1-acyl-sn-glycerol-3-phosphate acyltransferase converts LPA into phosphatidic acid (PA or 1,2-diacyl-sn-glycerol 3-phosphate) by esterifying an acyl-group to the sn-2 position of the glycerol backbone. PA is then transferred to the inner mitochondrial membrane to continue cardiolipin synthesis. Fourth, magnesium-dependent phosphatidate cytidylyltransferase catalyzes the conversion of PA into CDP-diacylglycerol. Fifth, CDP-diacylglycerol--glycerol-3-phosphate 3-phosphatidyltransferase synthesizes phosphatidylglycerophosphate (PGP). Sixth, phosphatidylglycerophosphatase and protein-tyrosine phosphatase dephosphorylates PGP to form phosphatidylglycerol (PG). Last, cardiolipin synthase catalyzes the synthesis of cardiolipin by transferring a phosphatidyl group from a second CDP-diacylglycerol to PG. It requires a divalent metal cation cofactor. Newly synthesized cardiolipins undergo remodeling, a process carried out by the enzyme tafazzin. A mutated tafazzin gene disrupts this post-synthetic remodeling and causes Barth syndrome (BTHS), an X-linked human disease (PMID: 16973164). BTHS patients seem to lack acyl specificity and consequently, many potential cardiolipin species can exist (PMID: 16226238).

References:
PMID 16678169, PMID 21173190, PMID 22409430, PMID 18238778, PMID 16460752, PMID 24549054, PMID 7772607, PMID 14702039, PMID 17974005